blankName (saracardoso/Metabolic_Models): Beta oxidation of di-unsaturated fatty acids (n-6) (peroxisomal)
Organism: Homo sapiens
19 reactions and 11 genes.

1. MAR03301, EC 1.3.3.6
   linoleoyl-CoA + O2 → H2O2 + trans,cis,cis-2,9,12-octadecatrienoyl-CoA  (peroxisome)
   Genes: ACOX3 or ACOX1
   Evidence: PMID 8973539, 10407780, 11356167

2. MAR03302, EC 4.2.1.17
   H2O + trans,cis,cis-2,9,12-octadecatrienoyl-CoA → (3S)-3-hydroxylinoleoyl-CoA  (peroxisome)
   Genes: HADHA and EHHADH and ECI1 and ECI2
   Evidence: PMID 9920399, 10407780, 7923814, 9568246

3. MAR03304, EC 1.1.1.35, 1.1.1.211
   (3S)-3-hydroxylinoleoyl-CoA + NAD+ → 3-oxolinoleoyl-CoA + H+ + NADH  (peroxisome)
   Genes: ACAA1 and EHHADH and HSD17B4
   Evidence: PMID 7846063

4. MAR03305, EC 2.3.1.16
   3-oxolinoleoyl-CoA + CoA → acetyl-CoA + cis,cis-palmito-7,10-dienoyl-CoA  (peroxisome)
   Genes: ACAA1 and MYO5B
   Evidence: PMID 10407780, 9920399, 7923814, 9568246

5. MAR03306, EC 1.3.3.6
   cis,cis-palmito-7,10-dienoyl-CoA + O2 → H2O2 + trans,cis,cis-2,7,10-hexadecatrienoyl-CoA  (peroxisome)
   Genes: ACOX3 or ACOX1
   Evidence: PMID 8973539, 10407780, 11356167

6. MAR03307, EC 4.2.1.17
   H2O + trans,cis,cis-2,7,10-hexadecatrienoyl-CoA → (3S)-3-hydroxy-cis,cis-palmito-7,10-dienoyl-CoA  (peroxisome)
   Genes: HADHA and EHHADH and ECI1 and ECI2
   Evidence: PMID 9920399, 9568246, 7923814, 10407780, 7775433, 10407780

7. MAR03309, EC 1.1.1.35, 1.1.1.211
   (3S)-3-hydroxy-cis,cis-palmito-7,10-dienoyl-CoA + NAD+ → 3-oxo-cis,cis-7,10-hexadecadienoyl-CoA + H+ + NADH  (peroxisome)
   Genes: ACAA1 and EHHADH and HSD17B4
   Evidence: PMID 10407780, 7775433

8. MAR03310, EC 2.3.1.16
   3-oxo-cis,cis-7,10-hexadecadienoyl-CoA + CoA → acetyl-CoA + cis,cis-myristo-5,8-dienoyl-CoA  (peroxisome)
   Genes: ACAA1 and MYO5B
   Evidence: PMID 10407780, 9568246, 7923814, 9920399, 7775433, 10407780

9. MAR03311, EC 1.3.3.6
   cis,cis-myristo-5,8-dienoyl-CoA + O2 → H2O2 + trans-2-cis,cis-5,8-tetradecatrienoyl-CoA  (peroxisome)
   Genes: ACOX3 or ACOX1
   Evidence: PMID 8973539, 10407780, 11356167

10. MAR03312, EC 4.2.1.17
   H2O + trans-2-cis,cis-5,8-tetradecatrienoyl-CoA → 3(S)-hydroxy-(5Z,8Z)-tetradecadienoyl-CoA  (peroxisome)
   Genes: HADHA and EHHADH and ECI1 and ECI2
   Evidence: PMID 9920399, 10407780, 7923814, 9568246

11. MAR03314, EC 1.1.1.35, 1.1.1.211
   3(S)-hydroxy-(5Z,8Z)-tetradecadienoyl-CoA + NAD+ → 3-oxo-cis,cis-5,8-tetradecadienoyl-CoA + H+ + NADH  (peroxisome)
   Genes: ACAA1 and EHHADH and HSD17B4
   Evidence: PMID 11451959

12. MAR03315, EC 2.3.1.16
   3-oxo-cis,cis-5,8-tetradecadienoyl-CoA + CoA → acetyl-CoA + cis,cis-3,6-dodecadienoyl-CoA  (peroxisome)
   Genes: ACAA1 and MYO5B
   Evidence: PMID 10407780, 9920399, 7923814, 9568246

13. MAR03316, EC 5.3.3.8
   cis,cis-3,6-dodecadienoyl-CoA → trans,cis-lauro-2,6-dienoyl-CoA  (peroxisome)
   Genes: HADHA and EHHADH and ECI1 and ECI2
   Evidence: PMID 10407780

14. MAR03317, EC 4.2.1.17
   H2O + trans,cis-lauro-2,6-dienoyl-CoA → (3S)-3-hydroxydodec-cis-6-enoyl-CoA  (peroxisome)
   Genes: HADHA and EHHADH and ECI1 and ECI2
   Evidence: PMID 9920399, 10407780, 7923814, 9568246

15. MAR03319, EC 1.1.1.35, 1.1.1.211
   (3S)-3-hydroxydodec-cis-6-enoyl-CoA + NAD+ → 3-oxolaur-6-cis-enoyl-CoA + H+ + NADH  (peroxisome)
   Genes: ACAA1 and EHHADH and HSD17B4

16. MAR03320, EC 2.3.1.16
   3-oxolaur-6-cis-enoyl-CoA + CoA → 4-cis-decenoyl-CoA + acetyl-CoA  (peroxisome)
   Genes: ACAA1 and MYO5B
   Evidence: PMID 7923814, 9920399, 10407780, 9568246

17. MAR03321, EC 1.3.3.6
   4-cis-decenoyl-CoA → 2-trans-4-cis-decadienoyl-CoA + 2 H+  (peroxisome)
   Genes: ACOX3 or ACOX1
   Evidence: PMID 8973539, 10407780, 11356167 Closed in the default model.

18. MAR03322, EC 1.3.1.34
   2-trans-4-cis-decadienoyl-CoA + H+ + NADH → NAD+ + trans-3-decenoyl-CoA  (peroxisome)
   Genes: DECR1 or DECR2
   Evidence: PMID 7775433, 11356164

19. MAR03323, EC 5.3.3.8
   (2E)-decenoyl-CoA ⇌ trans-3-decenoyl-CoA  (peroxisome)
   Genes: HADHA and EHHADH and ECI1 and ECI2